Biosynthesis of nucleotide sugars - Oceanobacillus sp. 143
KEGG pathway ocb01250
Organism: Oceanobacillus sp. 143 (Prokaryotes > Bacteria > Bacillati > Bacillota)
Derived from the reference map by orthology, which does not show that the pathway is active here.
Class: Pathway map

UDP-MurNAc biosynthesis, Fru-6P => UDP-MurNAc (module M00995, complete in this genome):
Step 1: D-Fructose 6-phosphate => D-Glucosamine 6-phosphate. L-Glutamine + D-Fructose 6-phosphate <=> L-Glutamate + D-Glucosamine 6-phosphate (R00768, EC 2.6.1.16). Catalysed by glutamine---fructose-6-phosphate transaminase (isomerizing): glmS (CV093_01340).
Step 2: D-Glucosamine 6-phosphate => alpha-D-Glucosamine 1-phosphate. alpha-D-Glucosamine 1-phosphate <=> D-Glucosamine 6-phosphate (R02060, EC 5.4.2.10). Catalysed by phosphoglucosamine mutase: CV093_01280.
Step 3: alpha-D-Glucosamine 1-phosphate => N-Acetyl-alpha-D-glucosamine 1-phosphate. Acetyl-CoA + alpha-D-Glucosamine 1-phosphate <=> CoA + N-Acetyl-alpha-D-glucosamine 1-phosphate (R05332, EC 2.3.1.157). Catalysed by bifunctional UDP-N-acetylglucosamine pyrophosphorylase / glucosamine-1-phosphate N-acetyltransferase: glmU (CV093_00290).
Step 4: N-Acetyl-alpha-D-glucosamine 1-phosphate => UDP-N-acetyl-alpha-D-glucosamine. UTP + N-Acetyl-alpha-D-glucosamine 1-phosphate <=> Diphosphate + UDP-N-acetyl-alpha-D-glucosamine (R00416, EC 2.7.7.23). Catalysed by bifunctional UDP-N-acetylglucosamine pyrophosphorylase / glucosamine-1-phosphate N-acetyltransferase: glmU.
Step 5: UDP-N-acetyl-alpha-D-glucosamine => UDP-N-acetyl-3-(1-carboxyvinyl)-D-glucosamine. Phosphoenolpyruvate + UDP-N-acetyl-alpha-D-glucosamine <=> UDP-N-acetyl-3-(1-carboxyvinyl)-D-glucosamine + Orthophosphate (R00660, EC 2.5.1.7). Catalysed by UDP-N-acetylglucosamine 1-carboxyvinyltransferase: murA (CV093_18915), CV093_19075.
Step 6: UDP-N-acetyl-3-(1-carboxyvinyl)-D-glucosamine => UDP-N-acetylmuramate. UDP-N-acetylmuramate + NAD+ <=> UDP-N-acetyl-3-(1-carboxyvinyl)-D-glucosamine + NADH + H+ (R03191, EC 1.3.1.98). Catalysed by UDP-N-acetylmuramate dehydrogenase: murB (CV093_02865). Alternatively: UDP-N-acetylmuramate + NADP+ <=> UDP-N-acetyl-3-(1-carboxyvinyl)-D-glucosamine + NADPH + H+ (R03192, EC 1.3.1.98). Catalysed by UDP-N-acetylmuramate dehydrogenase: murB.

UDP-Glc biosynthesis, Glc => UDP-Glc (module M00549, partly present):
Step 1: alpha-D-Glucose => alpha-D-Glucose 6-phosphate. ATP + alpha-D-Glucose <=> ADP + alpha-D-Glucose 6-phosphate (R01786, EC 2.7.1.2). Catalysed by glucokinase: CV093_17820.
Step 2: alpha-D-Glucose 6-phosphate => D-Glucose 1-phosphate. Reaction R00959. No gene is listed for this step.
Step 3: D-Glucose 1-phosphate => UDP-glucose. UTP + D-Glucose 1-phosphate <=> Diphosphate + UDP-glucose (R00289, EC 2.7.7.9). Catalysed by UTP--glucose-1-phosphate uridylyltransferase: galU (CV093_16400).

Further reactions:
UDP-N-acetyl-alpha-D-glucosamine => UDP-2-acetamido-4-dehydro-2,6-dideoxyglucose. UDP-N-acetyl-alpha-D-glucosamine <=> UDP-2-acetamido-4-dehydro-2,6-dideoxyglucose + H2O (R10266, EC 4.2.1.135). Catalysed by UDP-N-acetylglucosamine 4,6-dehydratase: CV093_17935.
UDP-N-acetyl-2-amino-2-deoxy-D-glucuronate => UDP-2-acetamido-2-deoxy-alpha-D-ribo-hex-3-uluronate. UDP-N-acetyl-2-amino-2-deoxy-D-glucuronate + NAD+ <=> UDP-2-acetamido-2-deoxy-alpha-D-ribo-hex-3-uluronate + NADH + H+ (R10140, EC 1.1.1.335). Catalysed by UDP-N-acetyl-2-amino-2-deoxyglucuronate dehydrogenase: CV093_18425.
D-Fructose 6-phosphate <=> D-Mannose 6-phosphate. D-Mannose 6-phosphate <=> D-Fructose 6-phosphate (R00772, EC 5.3.1.8). Catalysed by mannose-6-phosphate isomerase: manA (CV093_18115).
alpha-D-Galactose => alpha-D-Galactose 1-phosphate. ATP + alpha-D-Galactose <=> ADP + alpha-D-Galactose 1-phosphate (R01092, EC 2.7.1.6). Catalysed by galactokinase: CV093_18195.
UDP-glucose <=> UDP-alpha-D-galactose (R00291, EC 5.1.3.2). Catalysed by UDP-glucose 4-epimerase: galE (CV093_18200).
D-Glucose 1-phosphate => ADP-glucose. ATP + D-Glucose 1-phosphate <=> Diphosphate + ADP-glucose (R00948, EC 2.7.7.27). Catalysed by glucose-1-phosphate adenylyltransferase: CV093_01880, glgD (CV093_01885).
UDP-glucose => UDP-6-sulfoquinovose. UDP-glucose + Sulfite <=> UDP-6-sulfoquinovose + H2O (R05775, EC 3.13.1.1). Catalysed by UDP-sulfoquinovose synthase: CV093_10925.
D-Fructose => D-Fructose 6-phosphate. ATP + D-Fructose <=> ADP + D-Fructose 6-phosphate (R00760, EC 2.7.1.4). Catalysed by fructokinase: CV093_02260, CV093_18120.

Modules complete in this genome:
UDP-GlcNAc biosynthesis, prokaryotes, Fru-6P => UDP-GlcNAc (M00909)
UDP-MurNAc biosynthesis, Fru-6P => UDP-MurNAc (M00995)
